Methane metabolism in Phocaeicola coprophilus
Subsystem of 387090.0 (lanl/friendlyNets), a genome-scale metabolic model of Phocaeicola coprophilus. It holds 4 reactions and 5 genes.
The model file names no subsystems; reactions are grouped by the subsystem or pathway that their identifiers have in BiGG, VMH, KEGG or MetaCyc, so a group may be only a fragment of its pathway.

reaction | equation | compartment | EC | gene rule | PMID
S-(hydroxymethyl)glutathione synthase | Formaldehyde + GSH <=> S-(Hydroxymethyl)glutathione | cytosol | 4.4.1.22 | - | -
ATP:D-fructose-6-phosphate 1-phosphotransferase | D-fructose-6-phosphate + ATP => D-fructose-1,6-bisphosphate + ADP + H+ | cytosol | 2.7.1.11 | QRO24752.1 or QRO24875.1 or QRO24306.1 | -
D-Fructose-1,6-bisphosphate 1-phosphohydrolase | H2O + D-fructose-1,6-bisphosphate => Phosphate + D-fructose-6-phosphate | cytosol | 3.1.3.11 | QRO25344.1 | -
D-fructose-1,6-bisphosphate D-glyceraldehyde-3-phosphate-lyase (glycerone-phosphate-forming) | D-fructose-1,6-bisphosphate <=> Glycerone-phosphate + Glyceraldehyde3-phosphate | cytosol | 4.1.2.13 | QRO24832.1 | -

Genes: QRO24752.1, QRO24875.1, QRO24306.1, QRO25344.1, QRO24832.1